Pathway: Biosynthesis of nucleotide sugars - Tolypothrix sp. PCC 7601
KEGG pathway toi01250
Organism: Tolypothrix sp. PCC 7601 (Prokaryotes > Bacteria > Cyanobacteriota > Tolypothrix)
Projected from a reference pathway through KEGG orthologs, so not all of it need apply to this organism.
Only part of this genome's gene assignments is listed here.
Class: Pathway map

UDP-MurNAc biosynthesis, Fru-6P => UDP-MurNAc (module M00995, complete in this genome)
Step 1: D-Fructose 6-phosphate => D-Glucosamine 6-phosphate. L-Glutamine + D-Fructose 6-phosphate <=> L-Glutamate + D-Glucosamine 6-phosphate (R00768, EC 2.6.1.16). Catalysed by glutamine---fructose-6-phosphate transaminase (isomerizing): glmS (HG267_09395).
Step 2: D-Glucosamine 6-phosphate => alpha-D-Glucosamine 1-phosphate. alpha-D-Glucosamine 1-phosphate <=> D-Glucosamine 6-phosphate (R02060, EC 5.4.2.10). Catalysed by phosphoglucosamine mutase: HG267_02130.
Step 3: alpha-D-Glucosamine 1-phosphate => N-Acetyl-alpha-D-glucosamine 1-phosphate. Acetyl-CoA + alpha-D-Glucosamine 1-phosphate <=> CoA + N-Acetyl-alpha-D-glucosamine 1-phosphate (R05332, EC 2.3.1.157). Catalysed by bifunctional UDP-N-acetylglucosamine pyrophosphorylase / glucosamine-1-phosphate N-acetyltransferase: glmU (HG267_29735).
Step 4: N-Acetyl-alpha-D-glucosamine 1-phosphate => UDP-N-acetyl-alpha-D-glucosamine. UTP + N-Acetyl-alpha-D-glucosamine 1-phosphate <=> Diphosphate + UDP-N-acetyl-alpha-D-glucosamine (R00416, EC 2.7.7.23). Catalysed by bifunctional UDP-N-acetylglucosamine pyrophosphorylase / glucosamine-1-phosphate N-acetyltransferase: glmU.
Step 5: UDP-N-acetyl-alpha-D-glucosamine => UDP-N-acetyl-3-(1-carboxyvinyl)-D-glucosamine. Phosphoenolpyruvate + UDP-N-acetyl-alpha-D-glucosamine <=> UDP-N-acetyl-3-(1-carboxyvinyl)-D-glucosamine + Orthophosphate (R00660, EC 2.5.1.7). Catalysed by UDP-N-acetylglucosamine 1-carboxyvinyltransferase: murA (HG267_22240).
Step 6: UDP-N-acetyl-3-(1-carboxyvinyl)-D-glucosamine => UDP-N-acetylmuramate. UDP-N-acetylmuramate + NAD+ <=> UDP-N-acetyl-3-(1-carboxyvinyl)-D-glucosamine + NADH + H+ (R03191, EC 1.3.1.98). Catalysed by UDP-N-acetylmuramate dehydrogenase: murB (HG267_28695). Alternatively: UDP-N-acetylmuramate + NADP+ <=> UDP-N-acetyl-3-(1-carboxyvinyl)-D-glucosamine + NADPH + H+ (R03192, EC 1.3.1.98). Catalysed by UDP-N-acetylmuramate dehydrogenase: murB.

GDP-D-Rha4N biosynthesis, Fru-6P => GDP-D-Rha4N (module M01006, complete in this genome)
Step 1: D-Fructose 6-phosphate <=> D-Mannose 6-phosphate. D-Mannose 6-phosphate <=> D-Fructose 6-phosphate (R00772, EC 5.3.1.8). Catalysed by mannose-6-phosphate isomerase: HG267_04435, HG267_23120.
Step 2: D-Mannose 6-phosphate <=> D-Mannose 1-phosphate (R01818, EC 5.4.2.8). Catalysed by mannose-1-phosphate guanylyltransferase / phosphomannomutase: HG267_15365.
Step 3: D-Mannose 1-phosphate => GDP-mannose. GTP + D-Mannose 1-phosphate <=> Diphosphate + GDP-mannose (R00885, EC 2.7.7.13). Catalysed by mannose-1-phosphate guanylyltransferase: HG267_10110; mannose-1-phosphate guanylyltransferase: HG267_08285; mannose-1-phosphate guanylyltransferase / phosphomannomutase: HG267_15365.
Step 4: GDP-mannose => GDP-4-dehydro-6-deoxy-D-mannose. GDP-mannose <=> GDP-4-dehydro-6-deoxy-D-mannose + H2O (R00888, EC 4.2.1.47). Catalysed by GDPmannose 4,6-dehydratase: HG267_12515, gmd (HG267_17145), HG267_21865.
Step 5: GDP-4-dehydro-6-deoxy-D-mannose => GDP-4-amino-4,6-dideoxy-alpha-D-mannose. GDP-4-amino-4,6-dideoxy-alpha-D-mannose + 2-Oxoglutarate <=> GDP-4-dehydro-6-deoxy-D-mannose + L-Glutamate (R10460, EC 2.6.1.102). Catalysed by perosamine synthetase: HG267_03225.

dTDP-L-Rha biosynthesis, Glc-1P => dTDP-L-Rha (module M00793, complete in this genome)
Step 1: D-Glucose 1-phosphate => dTDP-glucose. dTTP + D-Glucose 1-phosphate <=> Diphosphate + dTDP-glucose (R02328, EC 2.7.7.24). Catalysed by glucose-1-phosphate thymidylyltransferase: rfbA (HG267_17120).
Step 2: dTDP-glucose => dTDP-4-oxo-6-deoxy-D-glucose. dTDP-glucose <=> dTDP-4-oxo-6-deoxy-D-glucose + H2O (R06513, EC 4.2.1.46). Catalysed by dTDP-glucose 4,6-dehydratase: rfbB (HG267_17125).
Step 3: dTDP-4-oxo-6-deoxy-D-glucose <=> dTDP-4-dehydro-beta-L-rhamnose (R06514, EC 5.1.3.13). Catalysed by dTDP-4-dehydrorhamnose 3,5-epimerase: rfbC (HG267_17115), rfbC (HG267_20105), rfbC (HG267_20275).
Step 4: dTDP-4-dehydro-beta-L-rhamnose => dTDP-L-rhamnose. dTDP-L-rhamnose + NADP+ <=> dTDP-4-dehydro-beta-L-rhamnose + NADPH + H+ (R02777, EC 1.1.1.133). Catalysed by dTDP-4-dehydrorhamnose reductase: HG267_04775, rfbD (HG267_17110).

UDP-Glc biosynthesis, Glc => UDP-Glc (module M00549, complete in this genome)
Step 1: alpha-D-Glucose => alpha-D-Glucose 6-phosphate. ATP + alpha-D-Glucose <=> ADP + alpha-D-Glucose 6-phosphate (R01786, EC 2.7.1.2). Catalysed by glucokinase: HG267_18775; glucokinase: HG267_11790, HG267_27320. Alternatively: Polyphosphate + alpha-D-Glucose <=> Polyphosphate + alpha-D-Glucose 6-phosphate (R02189, EC 2.7.1.63). Catalysed by polyphosphate glucokinase: HG267_02245.
Step 2: alpha-D-Glucose 6-phosphate => D-Glucose 1-phosphate. D-Glucose 1-phosphate <=> alpha-D-Glucose 6-phosphate (R00959, EC 5.4.2.2). Catalysed by phosphoglucomutase: HG267_31360.
Step 3: D-Glucose 1-phosphate => UDP-glucose. Reaction R00289.

UDP-Galf biosynthesis, UDP-Glc => UDP-Galf (module M01004, complete in this genome)
Step 1: UDP-glucose <=> UDP-alpha-D-galactose (R00291, EC 5.1.3.2). Catalysed by UDP-glucose 4-epimerase: galE (HG267_02860), galE (HG267_24045).
Step 2: UDP-alpha-D-galactose <=> UDP-alpha-D-galactofuranose (R00505, EC 5.4.99.9). Catalysed by UDP-galactopyranose mutase: glf (HG267_22300).

UDP-Xyl/L-Ara biosynthesis, UDP-Glc => UDP-Xyl => UDP-L-Ala (module M00997, partly present)
Step 1: UDP-glucose => UDP-glucuronate. UDP-glucose + H2O + 2 NAD+ <=> UDP-glucuronate + 2 NADH + 2 H+ (R00286, EC 1.1.1.22). Catalysed by UDPglucose 6-dehydrogenase: HG267_11850.
Step 2: UDP-glucuronate => UDP-D-xylose. UDP-glucuronate <=> UDP-D-xylose + CO2 (R01384, EC 4.1.1.35). Catalysed by UDP-glucuronate decarboxylase: HG267_11855.
Step 3: UDP-D-xylose <=> UDP-L-arabinose. Reaction R01473.

Further reactions
  D-glycero-beta-D-manno-Heptose 1,7-bisphosphate => D-glycero-beta-D-manno-Heptose 1-phosphate. D-glycero-beta-D-manno-Heptose 1,7-bisphosphate + H2O <=> D-glycero-beta-D-manno-Heptose 1-phosphate + Orthophosphate (R05647, EC 3.1.3.82). Catalysed by D-glycero-D-manno-heptose 1,7-bisphosphate phosphatase: HG267_41505.
  D-Glucose 1-phosphate => CDP-glucose. CTP + D-Glucose 1-phosphate <=> Diphosphate + CDP-glucose (R00956, EC 2.7.7.33). Catalysed by glucose-1-phosphate cytidylyltransferase: HG267_20115, rfbF (HG267_20305).
  CDP-3,6-dideoxy-D-glucose <=> CDP-3,6-dideoxy-D-mannose (R04266, EC 5.1.3.10). Catalysed by CDP-paratose 2-epimerase: HG267_21670, HG267_21685.
  D-glycero-alpha-D-manno-Heptose 1,7-bisphosphate => D-glycero-alpha-D-manno-Heptose 1-phosphate. D-glycero-alpha-D-manno-Heptose 1,7-bisphosphate + H2O <=> D-glycero-alpha-D-manno-Heptose 1-phosphate + Orthophosphate (R09771, EC 3.1.3.83). Catalysed by D-glycero-D-manno-heptose 1,7-bisphosphate phosphatase: HG267_41505.
  1,6-Anhydro-N-acetyl-beta-muramate => N-Acetylmuramic acid 6-phosphate. ATP + 1,6-Anhydro-N-acetyl-beta-muramate + H2O <=> ADP + N-Acetylmuramic acid 6-phosphate (R12755, EC 2.7.1.170). Catalysed by anhydro-N-acetylmuramic acid kinase: HG267_19670.
  myo-Inositol => D-Glucuronate. myo-Inositol + Oxygen <=> D-Glucuronate + H2O (R01184, EC 1.13.99.1). Catalysed by inositol oxygenase: HG267_04465.
  GDP-4-dehydro-6-deoxy-D-mannose => GDP-L-fucose. GDP-L-fucose + NADP+ <=> GDP-4-dehydro-6-deoxy-D-mannose + NADPH + H+ (R05692, EC 1.1.1.271). Catalysed by GDP-L-fucose synthase: HG267_17150.
  UDP-N-acetyl-alpha-D-glucosamine <=> UDP-N-acetyl-D-mannosamine (R00420, EC 5.1.3.14). Catalysed by UDP-N-acetylglucosamine 2-epimerase (non-hydrolysing): wecB (HG267_24580).
  D-Glucose 1-phosphate => ADP-glucose. ATP + D-Glucose 1-phosphate <=> Diphosphate + ADP-glucose (R00948, EC 2.7.7.27). Catalysed by glucose-1-phosphate adenylyltransferase: HG267_09005.
  alpha-D-Glucose 6-phosphate <=> D-Fructose 6-phosphate (R13199, EC 5.3.1.9). Catalysed by glucose-6-phosphate isomerase: HG267_20355.
  UDP-glucose => UDP-6-sulfoquinovose. UDP-glucose + Sulfite <=> UDP-6-sulfoquinovose + H2O (R05775, EC 3.13.1.1). Catalysed by UDP-sulfoquinovose synthase: HG267_29100.
  UDP-L-arabinose <=> UDP-L-arabinofuranose (R09009, EC 5.4.99.9). Catalysed by UDP-galactopyranose mutase: glf.
  D-Fructose => D-Fructose 6-phosphate. ATP + D-Fructose <=> ADP + D-Fructose 6-phosphate (R00760, EC 2.7.1.4). Catalysed by fructokinase: HG267_05435.

Modules complete in this genome
  UDP-Glc biosynthesis, Glc => UDP-Glc (M00549)
  dTDP-L-Rha biosynthesis, Glc-1P => dTDP-L-Rha (M00793)
  UDP-GlcNAc biosynthesis, prokaryotes, Fru-6P => UDP-GlcNAc (M00909)
  UDP-MurNAc biosynthesis, Fru-6P => UDP-MurNAc (M00995)
  GDP-L-Fuc biosynthesis, GDP-Man => GDP-L-Fuc (M01016)
  GDP-D-Rha4N biosynthesis, Fru-6P => GDP-D-Rha4N (M01006)
  UDP-Galf biosynthesis, UDP-Glc => UDP-Galf (M01004)
  GDP-Man biosynthesis, Fru-6P => GDP-Man (M01000)
